One subsystem of Acaryochloris_sp__CCMEE_5410_SEED_model (sandialabs/RetSynth), a genome-scale metabolic model of Acaryochloris sp. CCMEE 5410: 7 reactions and 6 genes.
The model file names no subsystems; reactions are grouped by the subsystem or pathway that their identifiers have in BiGG, VMH, KEGG or MetaCyc, so a group may be only a fragment of its pathway.

- 5-Amino-6--5-phosphoribitylaminouracil + NADP <-> H+ + 5-Amino-6--5-phosphoribosylaminouracil + NADPH in the cytosol_0. 5-amino-6-(5-phosphoribitylamino)uracil:NADP+ 1'-oxidoreductase (EC 1.1.1.193), encoded by kb|g.735.peg.2227 or kb|g.735.peg.740.
- ATP + Riboflavin <-> FMN + ADP in the cytosol_0. ATP:riboflavin 5'-phosphotransferase (EC 2.7.1.26), encoded by kb|g.735.peg.3792 and kb|g.735.peg.3792.
- ATP + FMN -> FAD + PPi in the cytosol_0. ATP:FMN adenylyltransferase (EC 2.7.7.2), encoded by kb|g.735.peg.3792 and kb|g.735.peg.3792.
- 3 H2O + GTP -> 2,5-Diamino-6-(5'-phosphoribosylamino)-4-pyrimidineone + H+ + PPi + Formate in the cytosol_0. GTP 7,8-8,9-dihydrolase (pyrophosphate-forming) (EC 3.5.4.25), encoded by kb|g.735.peg.117.
- 2,5-Diamino-6-(5'-phosphoribosylamino)-4-pyrimidineone + H+ + H2O -> 5-Amino-6--5-phosphoribosylaminouracil + NH3 in the cytosol_0. 2,5-Diamino-6-hydroxy-4-(5-phosphoribosylamino)-pyrimidine (EC 3.5.4.26), encoded by (kb|g.735.peg.2227 and (kb|g.735.peg.2227 or kb|g.735.peg.740)) or kb|g.735.peg.619.
- D-Ribulose5-phosphate -> H+ + 3-4-dihydroxy-2-butanone4-phosphate + Formate in the cytosol_0. 3,4-Dihydroxy-2-butanone 4-phosphate synthase (EC 4.1.99.12), encoded by kb|g.735.peg.117 and kb|g.735.peg.117.
- 4--1-D-Ribitylamino-5-aminouracil + 3-4-dihydroxy-2-butanone4-phosphate <-> 6-7-Dimethyl-8--1-D-ribityllumazine + H+ + 2 H2O + Phosphate in the cytosol_0. 6,7-Dimethyl-8-(1-D-ribityl)lumazine:6,7-dimethyl-8-(1-D-ribityl) (EC 2.5.1.9), encoded by kb|g.735.peg.6143.

Genes: kb|g.735.peg.2227, kb|g.735.peg.740, kb|g.735.peg.3792, kb|g.735.peg.619, kb|g.735.peg.117, kb|g.735.peg.6143

Subsystem: Riboflavin metabolism